One subsystem of Ruminococcus sp. 5_1_39BFAA (cgj-tang/MAMBO_MCMC_run), a genome-scale metabolic model of Ruminococcus sp. 5: 22 reactions and 29 genes.
The model file names no subsystems; reactions are grouped by the subsystem or pathway that their identifiers have in BiGG, VMH, KEGG or MetaCyc, so a group may be only a fragment of its pathway.

1. Aminobutyraldehyde dehydrogenase, EC 1.2.1.19
   4-Aminobutanal + H2O + NAD+ → 4-Aminobutanoate + 2 H+ + NADH  (cytosol)
   Genes: 0000000.0.peg.128 [g16]

2. acetylornithine transaminase, EC 2.6.1.11
   N(2)-acetyl-L-ornithine + 2-Oxoglutarate ⇌ 2-acetamido-5-oxopentanoate + L-glutamate(1-)  (cytosol)
   Genes: 457412.4.peg.2127 [g38] or 457412.4.peg.2517 [g39]

3. N-acetyl-g-glutamyl-phosphate reductase, EC 1.2.1.38
   2-acetamido-5-oxopentanoate + NADP+ + phosphate ⇌ N-acetyl-L-gamma-glutamyl phosphate(3-) + H+ + NADPH  (cytosol)
   Genes: 457412.4.peg.2131 [g58]

4. N-acetylglutamate synthase, EC 2.3.1.1
   Acetyl-CoA + L-glutamate(1-) → N-acetyl-L-glutamate(2-) + CoA + H+  (cytosol)
   Genes: 457412.4.peg.2129 [g25]

5. acetylglutamate kinase, EC 2.7.2.8
   N-acetyl-L-glutamate(2-) + ATP → N-acetyl-L-gamma-glutamyl phosphate(3-) + ADP  (cytosol)
   Genes: 457412.4.peg.2128 [g24]

6. glutamate 5-kinase, EC 2.7.2.11
   ATP + L-glutamate(1-) → ADP + L-Glutamate 5-phosphate  (cytosol)
   Genes: 457412.4.peg.42 [g363]

7. Glutamate-5-semialdehyde dehydrogenase, reversible, EC 1.2.1.41
   L-Glutamate 5-phosphate + H+ + NADPH ⇌ L-Glutamate 5-semialdehyde + NADP+ + phosphate  (cytosol)
   Genes: 457412.4.peg.39 [g333]

8. L-glutamate 5-semialdehyde dehydratase (spontaneous), EC 2.4.1.38
   L-Glutamate 5-semialdehyde → 1-Pyrroline-5-carboxylate + H2O + H+  (cytosol)

9. L-ProlineNADP+ 5-oxidoreductase, EC 1.5.1.2
   NADP+ + L-proline ⇌ 1-Pyrroline-5-carboxylate + 2 H+ + NADPH  (cytosol)
   Genes: 457412.4.peg.1997 [g516]

10. argininosuccinate lyase, EC 4.3.2.1
   N(omega)-(L-Arginino)succinate ⇌ L-argininium(1+) + Fumarate  (cytosol)
   Genes: 457412.4.peg.2981 [g135] or 457412.4.peg.745 [g54]

11. arginine decarboxylase, EC 4.1.1.19
   L-argininium(1+) + H+ → agmatinium(2+) + CO2  (cytosol)
   Genes: 0000000.0.peg.3247 [g133] and 0000000.0.peg.3347 [g134]

12. Agmantine deiminase, EC 3.5.3.12
   agmatinium(2+) + H2O → N-Carbamoylputrescine + Ammonium  (cytosol)
   Genes: 0000000.0.peg.3351 [g57]

13. N-Carbamoylputrescine amidase, EC 3.5.1.53
   H2O + 2 H+ + N-Carbamoylputrescine → CO2 + Ammonium + Putrescine  (cytosol)
   Genes: 0000000.0.peg.3353 [g492]

14. spermidine synthase, EC 2.5.1.16
   S-Adenosylmethioninamine + Putrescine → 5-Methylthioadenosine + H+ + Spermidine  (cytosol)
   Genes: 0000000.0.peg.3348 [g626]

15. methylthioadenosine nucleosidase, EC 3.2.2.16
   5-Methylthioadenosine + H2O → 5-Methylthio-D-ribose + Adenine  (cytosol)
   Genes: 0000000.0.peg.2612 [g59]

16. Carbamate kinase
   ATP + CO2 + Ammonium → ADP + Carbamoyl phosphate + 2 H+  (cytosol)
   Genes: 0000000.0.peg.2318 [g191] or 0000000.0.peg.68 [g192]

17. N-acetylornithine carbamoyltransferase, EC 2.1.3.9
   N(2)-acetyl-L-ornithine + Carbamoyl phosphate → N-Acetyl-L-citrulline + phosphate  (cytosol)
   Genes: 457412.4.peg.3125 [g35] or 457412.4.peg.67 [g36]

18. ornithine carbamoyltransferase, EC 2.1.3.3
   Carbamoyl phosphate + Ornithine ⇌ L-citrulline + H+ + phosphate  (cytosol)
   Genes: 0000000.0.peg.3125 [g507] or 0000000.0.peg.67 [g508]

19. carbamoyl-phosphate synthase (glutamine-hydrolysing), EC 6.3.5.5
   2 ATP + L-glutamine + H2O + Bicarbonate → 2 ADP + Carbamoyl phosphate + L-glutamate(1-) + 2 H+ + phosphate  (cytosol)
   Genes: 457412.4.peg.2050 [g193] and 457412.4.peg.2051 [g194]

20. L-erythro-4-Hydroxyglutamate:2-oxoglutarate aminotransferase, EC 2.6.1.1
   2-Oxoglutarate + erythro-4-hydroxy-L-glutamate(1-) → 4-hydroxy-2-oxoglutarate(2-) + L-glutamate(1-)  (cytosol)
   Genes: 0000000.0.peg.2150 [g291] or 0000000.0.peg.3433 [g292] or 0000000.0.peg.392 [g293]

21. Ornithine Decarboxylase, EC 4.1.1.17
   H+ + Ornithine → CO2 + Putrescine  (cytosol)
   Genes: 0000000.0.peg.3247 [g133]

22. L-ProlineNAD+ 5-oxidoreductase, EC 1.5.1.2
   NAD+ + L-proline → 1-Pyrroline-5-carboxylate + 2 H+ + NADH  (cytosol)
   Genes: 0000000.0.peg.1997 [g569]

Subsystem: Arginine and proline metabolism